A KEGG organism pathway
Organism: Pseudomonas sp. AN-1 (Prokaryotes > Bacteria > other Gammaproteobacteria > Pseudomonas)
Derived from the reference map by orthology, which does not show that the pathway is active here.
Only part of this genome's gene assignments is listed here.

## Reaction sequence 1
1) ADP => dADP. dADP + Thioredoxin disulfide + H2O <=> Thioredoxin + ADP (R02017, EC 1.17.4.1). Catalysed by ribonucleoside-diphosphate reductase alpha chain: SK095_00020, SK095_21270; ribonucleoside-diphosphate reductase beta chain: SK095_21265.
2) dADP <=> dATP. ATP + dADP <=> ADP + dATP (R01137, EC 2.7.4.6). Catalysed by nucleoside-diphosphate kinase: ndk (SK095_19050).
3) New starting compound: GDP => dGDP. dGDP + Thioredoxin disulfide + H2O <=> GDP + Thioredoxin (R02019, EC 1.17.4.1). Catalysed by ribonucleoside-diphosphate reductase alpha chain: SK095_00020, SK095_21270; ribonucleoside-diphosphate reductase beta chain: SK095_21265.
4) dGDP <=> dGTP. ATP + dGDP <=> ADP + dGTP (R01857, EC 2.7.4.6). Catalysed by nucleoside-diphosphate kinase: ndk.
5) New starting compound: CDP => dCDP. dCDP + Thioredoxin disulfide + H2O <=> Thioredoxin + CDP (R02024, EC 1.17.4.1). Catalysed by ribonucleoside-diphosphate reductase alpha chain: SK095_00020, SK095_21270; ribonucleoside-diphosphate reductase beta chain: SK095_21265.
6) dCDP <=> dCTP. ATP + dCDP <=> ADP + dCTP (R02326, EC 2.7.4.6). Catalysed by nucleoside-diphosphate kinase: ndk.
7) New starting compound: UDP <=> dUDP. dUDP + Thioredoxin disulfide + H2O <=> Thioredoxin + UDP (R02018, EC 1.17.4.1). Catalysed by ribonucleoside-diphosphate reductase alpha chain: SK095_00020, SK095_21270; ribonucleoside-diphosphate reductase beta chain: SK095_21265.
8) dUDP <=> dUTP. ATP + dUDP <=> ADP + dUTP (R02331, EC 2.7.4.6). Catalysed by nucleoside-diphosphate kinase: ndk.

## Reaction sequence 2
1) UDP <=> dUDP. Reaction R02018 (SK095_00020, SK095_21270, SK095_21265), as in step 7 of reaction sequence 1.
2) dUDP <=> dUTP. Reaction R02331 (ndk), as in step 8 of reaction sequence 1.
3) dUTP => dUMP. dUTP + H2O <=> dUMP + Diphosphate (R02100, EC 3.6.1.23). Catalysed by dUTP diphosphatase: dut (SK095_15645).
4) dUMP => dTMP. dUMP + 5,10-Methylenetetrahydrofolate <=> Dihydrofolate + dTMP (R02101, EC 2.1.1.45). Catalysed by thymidylate synthase: SK095_17165.
5) dTMP => dTDP. ATP + dTMP <=> ADP + dTDP (R02094, EC 2.7.4.9). Catalysed by dTMP kinase: tmk (SK095_01045), SK095_05995.
6) dTDP <=> dTTP. ATP + dTDP <=> ADP + dTTP (R02093, EC 2.7.4.6). Catalysed by nucleoside-diphosphate kinase: ndk.

## Reaction sequence 3
1) IMP => Xanthosine 5'-phosphate. IMP + NAD+ + H2O <=> Xanthosine 5'-phosphate + NADH + H+ (R01130, EC 1.1.1.205). Catalysed by IMP dehydrogenase: guaB (SK095_10940).
2) Xanthosine 5'-phosphate => GMP. ATP + Xanthosine 5'-phosphate + Ammonia <=> AMP + Diphosphate + GMP (R01230, EC 6.3.5.2). Catalysed by GMP synthase (glutamine-hydrolysing): guaA (SK095_10935). Alternatively: ATP + Xanthosine 5'-phosphate + L-Glutamine + H2O <=> AMP + Diphosphate + GMP + L-Glutamate (R01231, EC 6.3.5.2). Catalysed by GMP synthase (glutamine-hydrolysing): guaA.
3) GMP <=> GDP. ATP + GMP <=> ADP + GDP (R00332, EC 2.7.4.8). Catalysed by guanylate kinase: gmk (SK095_15595).
4) GDP <=> GTP. ATP + GDP <=> ADP + GTP (R00330, EC 2.7.4.6). Catalysed by nucleoside-diphosphate kinase: ndk.

## Reaction sequence 4
1) UMP <=> UDP. ATP + UMP <=> ADP + UDP (R00158, EC 2.7.4.22). Catalysed by uridylate kinase: pyrH (SK095_00145).
2) UDP <=> UTP. ATP + UDP <=> ADP + UTP (R00156, EC 2.7.4.6). Catalysed by nucleoside-diphosphate kinase: ndk.
3) UTP => CTP. ATP + UTP + Ammonia <=> ADP + Orthophosphate + CTP (R00571, EC 6.3.4.2). Catalysed by CTP synthase: SK095_00225. Alternatively: ATP + UTP + L-Glutamine + H2O <=> ADP + Orthophosphate + CTP + L-Glutamate (R00573, EC 6.3.4.2). Catalysed by CTP synthase: SK095_00225.
4) CTP <=> CDP. ATP + CDP <=> ADP + CTP (R00570, EC 2.7.4.6). Catalysed by nucleoside-diphosphate kinase: ndk.

## Reaction sequence 5 (genes listed for only part of it)
1) AMP => IMP. Reaction R00181.
2) IMP => Inosine. IMP + H2O <=> Inosine + Orthophosphate (R01126, EC 3.1.3.5, 3.1.3.-). Catalysed by 5'/3'-nucleotidase: surE (SK095_00410); GMP/IMP 5'-nucleotidase: yrfG (SK095_17735).
3) From the substrate of step 1: AMP => Adenosine. AMP + H2O <=> Adenosine + Orthophosphate (R00183, EC 3.1.3.5). Catalysed by 5'/3'-nucleotidase: surE.
4) Adenosine => Inosine. Adenosine + H2O <=> Inosine + Ammonia (R01560, EC 3.5.4.4). Catalysed by purine-nucleoside/S-methyl-5'-thioadenosine phosphorylase / adenosine deaminase: pgeF (SK095_11970).
5) Inosine <=> Hypoxanthine. Inosine + Orthophosphate <=> Hypoxanthine + alpha-D-Ribose 1-phosphate (R01863, EC 2.4.2.1). Catalysed by purine-nucleoside/S-methyl-5'-thioadenosine phosphorylase / adenosine deaminase: pgeF; purine/pyrimidine-nucleoside phosphorylase: SK095_01765.
6) Hypoxanthine => Xanthine. Hypoxanthine + NAD+ + H2O <=> Xanthine + NADH + H+ (R01768, EC 1.17.1.4). Catalysed by xanthine dehydrogenase small subunit: xdhA (SK095_04220); xanthine dehydrogenase large subunit: xdhB (SK095_04225).
7) Xanthine => Urate. Xanthine + NAD+ + H2O <=> Urate + NADH + H+ (R02103, EC 1.17.1.4). Catalysed by xanthine dehydrogenase small subunit: xdhA; xanthine dehydrogenase large subunit: xdhB.

## Reaction sequence 6
1) IMP => N6-(1,2-Dicarboxyethyl)-AMP. GTP + IMP + L-Aspartate <=> GDP + Orthophosphate + N6-(1,2-Dicarboxyethyl)-AMP (R01135, EC 6.3.4.4). Catalysed by adenylosuccinate synthase: SK095_11820.
2) N6-(1,2-Dicarboxyethyl)-AMP => AMP. N6-(1,2-Dicarboxyethyl)-AMP <=> Fumarate + AMP (R01083, EC 4.3.2.2). Catalysed by adenylosuccinate lyase: purB (SK095_07820).
3) AMP <=> ADP. ATP + AMP <=> 2 ADP (R00127, EC 2.7.4.3). Catalysed by adenylate kinase: adk (SK095_21460).
4) ADP <=> ATP. ATP + NDP <=> ADP + Nucleoside triphosphate (R00331, EC 2.7.4.6). Catalysed by nucleoside-diphosphate kinase: ndk.

## Reaction sequence 7
1) GMP => Guanosine. GMP + H2O <=> Guanosine + Orthophosphate (R01227, EC 3.1.3.5, 3.1.3.-). Catalysed by 5'/3'-nucleotidase: surE; GMP/IMP 5'-nucleotidase: yrfG.
2) Guanosine <=> Guanine. Guanosine + Orthophosphate <=> Guanine + alpha-D-Ribose 1-phosphate (R02147, EC 2.4.2.1). Catalysed by purine-nucleoside/S-methyl-5'-thioadenosine phosphorylase / adenosine deaminase: pgeF; purine/pyrimidine-nucleoside phosphorylase: SK095_01765.
3) Guanine => Xanthine. Guanine + H2O <=> Xanthine + Ammonia (R01676, EC 3.5.4.3). Catalysed by guanine deaminase: guaD (SK095_04240).
4) Xanthine => Urate. Reaction R02103 (xdhA, xdhB), as in step 7 of reaction sequence 5.

## Further reactions
  Adenine => Hypoxanthine. Adenine + H2O <=> Hypoxanthine + Ammonia (R01244, EC 3.5.4.2). Catalysed by adenine deaminase: SK095_00655.
  Hypoxanthine => IMP. IMP + Diphosphate <=> Hypoxanthine + 5-Phospho-alpha-D-ribose 1-diphosphate (R01132, EC 2.4.2.8). Catalysed by hypoxanthine phosphoribosyltransferase: SK095_18770.
  dGTP => Deoxyguanosine. dGTP + H2O <=> Deoxyguanosine + Triphosphate (R01856, EC 3.1.5.1). Catalysed by dGTPase: SK095_09600.
  dGMP => Deoxyguanosine. dGMP + H2O <=> Deoxyguanosine + Orthophosphate (R01968, EC 3.1.3.5). Catalysed by 5'/3'-nucleotidase: surE.
  Guanine => GMP. GMP + Diphosphate <=> Guanine + 5-Phospho-alpha-D-ribose 1-diphosphate (R01229, EC 2.4.2.22, 2.4.2.8). Catalysed by hypoxanthine phosphoribosyltransferase: SK095_18770; xanthine phosphoribosyltransferase: SK095_15720.
  dGMP <=> dGDP. ATP + dGMP <=> ADP + dGDP (R02090, EC 2.7.4.8). Catalysed by guanylate kinase: gmk.
  Cytosine => Uracil. Cytosine + H2O <=> Uracil + Ammonia (R00974, EC 3.5.4.1). Catalysed by cytosine/creatinine deaminase: SK095_20445.
  Uracil => UMP. UMP + Diphosphate <=> Uracil + 5-Phospho-alpha-D-ribose 1-diphosphate (R00966, EC 2.4.2.9). Catalysed by uracil phosphoribosyltransferase: upp (SK095_18765); pyrimidine operon attenuation protein / uracil phosphoribosyltransferase: SK095_00650, pyrR (SK095_13420).
  UMP => Uridine. UMP + H2O <=> Uridine + Orthophosphate (R00963, EC 3.1.3.5). Catalysed by 5'/3'-nucleotidase: surE.
  Uridine <=> Uracil. Uridine + Orthophosphate <=> Uracil + alpha-D-Ribose 1-phosphate (R01876, EC 2.4.2.2). Catalysed by purine/pyrimidine-nucleoside phosphorylase: SK095_01765.
  CMP => Cytidine. CMP + H2O <=> Cytidine + Orthophosphate (R00511, EC 3.1.3.5). Catalysed by 5'/3'-nucleotidase: surE.
  CMP <=> CDP. ATP + CMP <=> ADP + CDP (R00512, EC 2.7.4.25). Catalysed by CMP/dCMP kinase: cmk (SK095_10680).
  Cytidine <=> Cytosine. Cytidine + Orthophosphate <=> Cytosine + alpha-D-Ribose 1-phosphate (R02296, EC 2.4.2.2). Catalysed by purine/pyrimidine-nucleoside phosphorylase: SK095_01765.
  dUMP => dUDP. ATP + dUMP <=> ADP + dUDP (R02098, EC 2.7.4.9). Catalysed by dTMP kinase: tmk, SK095_05995.
  dUMP => Deoxyuridine. dUMP + H2O <=> Deoxyuridine + Orthophosphate (R02102, EC 3.1.3.5). Catalysed by 5'/3'-nucleotidase: surE.
  dCMP => Deoxycytidine. dCMP + H2O <=> Deoxycytidine + Orthophosphate (R01664, EC 3.1.3.5). Catalysed by 5'/3'-nucleotidase: surE.
  dCMP <=> dCDP. ATP + dCMP <=> ADP + dCDP (R01665, EC 2.7.4.25). Catalysed by CMP/dCMP kinase: cmk.
  dCTP => dUTP. dCTP + H2O <=> dUTP + Ammonia (R02325, EC 3.5.4.13). Catalysed by dCTP deaminase: dcd (SK095_21040).
  dTMP => Thymidine. dTMP + H2O <=> Thymidine + Orthophosphate (R01569, EC 3.1.3.5). Catalysed by 5'/3'-nucleotidase: surE.
  Thymidine <=> Thymine. Thymidine + Orthophosphate <=> Thymine + 2-Deoxy-D-ribose 1-phosphate (R01570, EC 2.4.2.2, 2.4.2.4). Catalysed by thymidine phosphorylase: SK095_16735; purine/pyrimidine-nucleoside phosphorylase: SK095_01765.
  dTTP => dTMP. dTTP + H2O <=> dTMP + Diphosphate (R11323, EC 3.6.1.9, 3.6.1.-). Catalysed by nucleoside triphosphate diphosphatase: mazG (SK095_10090); nucleoside triphosphate pyrophosphatase: SK095_19325.
  Adenosine <=> Adenine. Adenosine + Orthophosphate <=> Adenine + alpha-D-Ribose 1-phosphate (R01561, EC 2.4.2.1). Catalysed by purine-nucleoside/S-methyl-5'-thioadenosine phosphorylase / adenosine deaminase: pgeF; purine/pyrimidine-nucleoside phosphorylase: SK095_01765.
  Xanthine => Xanthosine 5'-phosphate. Xanthosine 5'-phosphate + Diphosphate <=> Xanthine + 5-Phospho-alpha-D-ribose 1-diphosphate (R02142, EC 2.4.2.22, 2.4.2.8). Catalysed by hypoxanthine phosphoribosyltransferase: SK095_18770; xanthine phosphoribosyltransferase: SK095_15720.
  Xanthosine 5'-phosphate => Xanthosine. Xanthosine 5'-phosphate + H2O <=> Xanthosine + Orthophosphate (R02719, EC 3.1.3.5). Catalysed by 5'/3'-nucleotidase: surE.
  Xanthosine <=> Xanthine. Xanthosine + Orthophosphate <=> Xanthine + alpha-D-Ribose 1-phosphate (R02297, EC 2.4.2.1). Catalysed by purine/pyrimidine-nucleoside phosphorylase: SK095_01765.
  ATP => AMP. ATP + H2O <=> AMP + Diphosphate (R00087, EC 3.6.1.9). Catalysed by nucleoside triphosphate diphosphatase: mazG.
  GTP => GMP. GTP + H2O <=> GMP + Diphosphate (R00426, EC 3.6.1.9). Catalysed by nucleoside triphosphate diphosphatase: mazG.
  UTP => UMP. UTP + H2O <=> UMP + Diphosphate (R00662, EC 3.6.1.9, 3.6.1.-). Catalysed by nucleoside triphosphate diphosphatase: mazG; nucleoside triphosphate pyrophosphatase: SK095_19325.
  CTP => CMP. CTP + H2O <=> CMP + Diphosphate (R00515, EC 3.6.1.9, 3.6.1.-). Catalysed by nucleoside triphosphate diphosphatase: mazG; nucleoside triphosphate pyrophosphatase: SK095_19325.
  XTP => Xanthosine 5'-phosphate. XTP + H2O <=> Xanthosine 5'-phosphate + Diphosphate (R02720, EC 3.6.1.66). Catalysed by XTP/dITP diphosphohydrolase: rdgB (SK095_13485).
  dIDP <=> dITP. ATP + dIDP <=> ADP + dITP (R03530, EC 2.7.4.6). Catalysed by nucleoside-diphosphate kinase: ndk.
  dITP => 2'-Deoxyinosine 5'-phosphate. dITP + H2O <=> 2'-Deoxyinosine 5'-phosphate + Diphosphate (R03531, EC 3.6.1.66). Catalysed by XTP/dITP diphosphohydrolase: rdgB.
  2'-Deoxyinosine 5'-phosphate => Deoxyinosine. 2'-Deoxyinosine 5'-phosphate + H2O <=> Deoxyinosine + Orthophosphate (R12958, EC 3.1.3.5). Catalysed by 5'/3'-nucleotidase: surE.
  IDP <=> ITP. ATP + IDP <=> ADP + ITP (R00722, EC 2.7.4.6). Catalysed by nucleoside-diphosphate kinase: ndk.
  dAMP <=> dADP. ATP + dAMP <=> ADP + dADP (R01547, EC 2.7.4.3). Catalysed by adenylate kinase: adk.
  dAMP => Deoxyadenosine. dAMP + H2O <=> Deoxyadenosine + Orthophosphate (R02088, EC 3.1.3.5). Catalysed by 5'/3'-nucleotidase: surE.

This pathway is Nucleotide metabolism - Pseudomonas sp. AN-1.
KEGG pathway psao01232
Class: Pathway map

## Modules complete in this genome
  Adenine ribonucleotide biosynthesis, IMP => ADP,ATP (M00049)
  Guanine ribonucleotide biosynthesis, IMP => GDP,GTP (M00050)
  Pyrimidine ribonucleotide biosynthesis, UMP => UDP/UTP,CDP/CTP (M00052)
  Deoxyribonucleotide biosynthesis, ADP/GDP/CDP/UDP => dATP/dGTP/dCTP/dUTP (M00053)
  Pyrimidine deoxyribonucleotide biosynthesis, UDP => dTTP (M00938)
  Guanine ribonucleotide degradation, GMP => Urate (M00959)
  Adenine ribonucleotide degradation, AMP => Urate (M00958)
